Sphingolipid metabolism in Mus musculus (part 1 of 2)
Subsystem of Post-synaptic neuron GSMM (SchroederLabWSU/ecMMU1868-TPS), a genome-scale metabolic model of Mus musculus. It holds 237 reactions and 123 genes.

- Galactosyl Glucosyl Ceramide + 0.283719 prot_A0A2R8VI36 + Uridine-5'-Diphosphate-D-Galactose → H+ + Trihexosyl Ceramide + Uridine Diphosphate in the cytoplasm. Lactosylceramide 4-alpha-galactosyltransferase, encoded by A4galt. MetaNetX MNXR95128.
- H2O [lysosome] + 0.256156 prot_O54984 [cytoplasm] + Sulfatide Galactocerebroside [lysosome] → D-Galactosyl-N-Acylsphingosine [lysosome] + H+ [lysosome] + Sulfate [lysosome]. Arylsulfatase A, encoded by Arsa. MetaNetX MNXR95959.
- D-Galactosyl-N-Acylsphingosine [lysosome] + H2O [lysosome] + 0.123808 prot_P54818 [cytoplasm] → N-Acylsphingosine [lysosome] + D-Galactose [lysosome]. Galactocerebrosidase, encoded by Galc. MetaNetX MNXR99954.
- D-Glucosyl-N-Acylsphingosine [Golgi] + 148.028 prot_Q3UNJ7 [cytoplasm] + Uridine-5'-Diphosphate-D-Galactose [Golgi] → Galactosyl Glucosyl Ceramide [Golgi] + H+ [Golgi] + Uridine Diphosphate [Golgi]. UDP-GlcNAc:betaGal beta-1,3-N-acetylglucosaminyltransferase 3, Golgi apparatus, encoded by B3gnt3. MetaNetX MNXR96197.
- Galactosyl Glucosyl Ceramide [Golgi] + 0.283719 prot_A0A2R8VI36 [cytoplasm] + Uridine-5'-Diphosphate-D-Galactose [Golgi] → H+ [Golgi] + Trihexosyl Ceramide [Golgi] + Uridine Diphosphate [Golgi]. Lactosylceramide 4-alpha-galactosyltransferase, encoded by A4galt. MetaNetX MNXR95128.
- 9678.22 prot_Q920V1 [cytoplasm] + Trihexosyl Ceramide [Golgi] + Uridine-5'-Diphosphate-N-Acetyl-D-Galactosamine [Golgi] → Globoside [Golgi] + H+ [Golgi] + Uridine Diphosphate [Golgi]. Beta-1,3-galactosyltransferase 3, encoded by B3galnt1. MetaNetX MNXR96155.
- Globoside [Golgi] + 124.875 prot_Q9JI67 [cytoplasm] + Uridine-5'-Diphosphate-D-Galactose [Golgi] → Galactosylgloboside [Golgi] + H+ [Golgi] + Uridine Diphosphate [Golgi]. Beta-1,3-galactosyltransferase 5, encoded by B3galt5. MetaNetX MNXR96165.
- Galactosylgloboside [Golgi] + 7.54138 prot_Q3UNJ7 [cytoplasm] + Uridine-5'-Diphosphate-N-Acetyl-Alpha-D-Glucosamine [Golgi] → GlcNac-Gal Globoside [Golgi] + H+ [Golgi] + Uridine Diphosphate [Golgi]. UDP-GlcNAc:betaGal beta-1,3-N-acetylglucosaminyltransferase 3, Golgi apparatus, encoded by B3gnt3. MetaNetX MNXR96188.
- GlcNac-Gal Globoside [Golgi] + 148.028 prot_Q3UNJ7 [cytoplasm] + Uridine-5'-Diphosphate-D-Galactose [Golgi] → Gal-GlcNac-Gal Globoside [Golgi] + H+ [Golgi] + Uridine Diphosphate [Golgi]. UDP-GlcNAc:betaGal beta-1,3-N-acetylglucosaminyltransferase 3, Golgi apparatus, encoded by B3gnt3. MetaNetX MNXR96190.
- Galactosylgloboside [Golgi] + Guanosine-5'-Diphosphate-L-Fucose [Golgi] + 1682.3 prot_O09160 [cytoplasm] → Fucosyl Galactosylgloboside [Golgi] + GDP [Golgi] + H+ [Golgi]. Galactoside 2-alpha-L-fucosyltransferase 1, encoded by Fut1. MetaNetX MNXR99719.
- Cytidine-5'-Monophosphate-N-Acetyl-Beta-Neuraminate [Golgi] + Galactosylgloboside [Golgi] + 1.18568 prot_D3Z3V2 [cytoplasm] → Sialyl Galactosylgloboside [Golgi] + Cytidine 5'-Monophosphate [Golgi] + H+ [Golgi]. Beta-galactoside alpha-2,3-sialyltransferase, Golgi apparatus, encoded by St3gal2. MetaNetX MNXR104389.
- Sialyl Galactosylgloboside [Golgi] + Cytidine-5'-Monophosphate-N-Acetyl-Beta-Neuraminate [Golgi] + 0.929481 prot_C0J8I2 [cytoplasm] → Sialyl-(1,3)-Sialyl-(2,6)-Galactosylgloboside [Golgi] + Cytidine 5'-Monophosphate [Golgi] + H+ [Golgi]. Alpha-N-acetylgalactosaminide alpha-2,6-sialyltransferase 2, encoded by St6galnac2. MetaNetX MNXR104555.
- Sialyl Galactosylgloboside [Golgi] + Cytidine-5'-Monophosphate-N-Acetyl-Beta-Neuraminate [Golgi] + 0.929481 prot_C0J8I2 [cytoplasm] → Salyl-(2,3)-Sialyl-(2,6)-Galactosylgloboside [Golgi] + Cytidine 5'-Monophosphate [Golgi] + H+ [Golgi]. Alpha-N-acetylgalactosaminide alpha-2,6-sialyltransferase 2, encoded by St6galnac2. MetaNetX MNXR104557.
- Sialyl Galactosylgloboside [Golgi] + Cytidine-5'-Monophosphate-N-Acetyl-Beta-Neuraminate [Golgi] + 0.551427 prot_A1E2I1 [cytoplasm] → Disialyl-Galactosylgloboside [Golgi] + Cytidine 5'-Monophosphate [Golgi] + H+ [Golgi]. Beta-galactoside alpha-2,3-sialyltransferase, encoded by St8sia1. MetaNetX MNXR104576.
- N-Acetyl-D-Galactosamine [Golgi] + Globoside [Golgi] + 3.20502 prot_Q3UNJ7 [cytoplasm] → Beta-GalNac-Globoside [Golgi] + H2O [Golgi]. UDP-GlcNAc:betaGal beta-1,3-N-acetylglucosaminyltransferase 3, Golgi apparatus, encoded by B3gnt3. MetaNetX MNXR96192.
- Globoside [Golgi] + 95343.7 prot_Q8VI38 [cytoplasm] + Uridine-5'-Diphosphate-N-Acetyl-D-Galactosamine [Golgi] → Alpha-GalNac-Globoside [Golgi] + H+ [Golgi] + Uridine Diphosphate [Golgi]. Globoside alpha-1,3-N-acetylgalactosaminyltransferase 1, encoded by Gbgt1. MetaNetX MNXR100055.
- 148.028 prot_Q3UNJ7 [cytoplasm] + Trihexosyl Ceramide [Golgi] + Uridine-5'-Diphosphate-D-Galactose [Golgi] → Gal-Gal-Gal-Glc-Cer [Golgi] + H+ [Golgi] + Uridine Diphosphate [Golgi]. UDP-GlcNAc:betaGal beta-1,3-N-acetylglucosaminyltransferase 3, Golgi apparatus, encoded by B3gnt3. MetaNetX MNXR96185.
- Gal-Gal-Gal-Glc-Cer [Golgi] + 148.028 prot_Q3UNJ7 [cytoplasm] + Uridine-5'-Diphosphate-D-Galactose [Golgi] → Gal-Gal-Gal-Gal-Glc-Cer [Golgi] + H+ [Golgi] + Uridine Diphosphate [Golgi]. UDP-GlcNAc:betaGal beta-1,3-N-acetylglucosaminyltransferase 3, Golgi apparatus, encoded by B3gnt3. MetaNetX MNXR96186.
- Gal-Gal-Gal-Gal-Glc-Cer [Golgi] + 148.028 prot_Q3UNJ7 [cytoplasm] + Uridine-5'-Diphosphate-D-Galactose [Golgi] → Gal-Gal-Gal-Gal-Gal-Glc-Cer [Golgi] + H+ [Golgi] + Uridine Diphosphate [Golgi]. UDP-GlcNAc:betaGal beta-1,3-N-acetylglucosaminyltransferase 3, Golgi apparatus, encoded by B3gnt3. MetaNetX MNXR96187.
- Galactosyl Glucosyl Ceramide [Golgi] + 0.7901 prot_Q8VDF0 [cytoplasm] + Uridine-5'-Diphosphate-N-Acetyl-D-Galactosamine [Golgi] → Gibberellin A2 [Golgi] + H+ [Golgi] + Uridine Diphosphate [Golgi]. Beta-1,4 N-acetylgalactosaminyltransferase, encoded by B4galnt1. MetaNetX MNXR99976.
- Gibberellin A2 [Golgi] + 277.347 prot_Q9Z0F0 [cytoplasm] + Uridine-5'-Diphosphate-D-Galactose [Golgi] → Gibberellin A1 [Golgi] + H+ [Golgi] + Uridine Diphosphate [Golgi]. Beta-1,3-galactosyltransferase 4, encoded by B3galt4. MetaNetX MNXR96157.
- Cytidine-5'-Monophosphate-N-Acetyl-Beta-Neuraminate [Golgi] + Gibberellin A1 [Golgi] + 33.1991 prot_D3Z3V2 [cytoplasm] → Cytidine 5'-Monophosphate [Golgi] + Gm1B [Golgi] + H+ [Golgi]. CMP-N-acetylneuraminate-beta-galactosamide-alpha-2,3-sialyltransferase, Golgi apparatus, encoded by St3gal2. MetaNetX MNXR104543.
- Cytidine-5'-Monophosphate-N-Acetyl-Beta-Neuraminate [Golgi] + Gm1B [Golgi] + 0.440873 prot_A0A0G2JF56 [cytoplasm] → Cytidine 5'-Monophosphate [Golgi] + N-Acetylneuraminosyl-D-Galactosyl-N-Acetyl-D-Galactosaminyl-(N-Acetylneuraminosyl)-D-Galactosyl-D-Glucosylceramide Dianion [Golgi] + H+ [Golgi]. Alpha-N-Acetylgalactosaminide Alpha-2, 6-Sialyltransferase 3, encoded by St6galnac3.
- Cytidine-5'-Monophosphate-N-Acetyl-Beta-Neuraminate [Golgi] + N-Acetylneuraminosyl-D-Galactosyl-N-Acetyl-D-Galactosaminyl-(N-Acetylneuraminosyl)-D-Galactosyl-D-Glucosylceramide Dianion [Golgi] + 0.929481 prot_C0J8I2 [cytoplasm] → Cytidine 5'-Monophosphate [Golgi] + Gt1Aalpha [Golgi] + H+ [Golgi]. Sialytransferase 7 ((alpha-N-acetylneuraminyl 2,3-betagalactosyl-1,3)-N-acetyl galactosaminide alpha-2,6-sialytransferase) F, encoded by St6galnac2. MetaNetX MNXR104573.
- Cytidine-5'-Monophosphate-N-Acetyl-Beta-Neuraminate [Golgi] + Gt1Aalpha [Golgi] + 0.929481 prot_C0J8I2 [cytoplasm] → Cytidine 5'-Monophosphate [Golgi] + Gq1Balpha [Golgi] + H+ [Golgi]. Alpha-N-acetylgalactosaminide alpha-2,6-sialyltransferase 2, encoded by St6galnac2. MetaNetX MNXR104565.
- Cytidine-5'-Monophosphate-N-Acetyl-Beta-Neuraminate [Golgi] + N-Acetylneuraminosyl-D-Galactosyl-N-Acetyl-D-Galactosaminyl-(N-Acetylneuraminosyl)-D-Galactosyl-D-Glucosylceramide Dianion [Golgi] + 0.280884 prot_P70126 [cytoplasm] → Cytidine 5'-Monophosphate [Golgi] + Gt1A [Golgi] + H+ [Golgi]. Beta-galactoside alpha-2,3-sialyltransferase, encoded by St8sia5. MetaNetX MNXR104584.
- Cytidine-5'-Monophosphate-N-Acetyl-Beta-Neuraminate [Golgi] + Gm1B [Golgi] + 0.0883897 prot_A0A0A6YW64 [cytoplasm] → Cytidine 5'-Monophosphate [Golgi] + N-Acetylneuraminosyl-D-Galactosyl-N-Acetyl-D-Galactosaminyl-(N-Acetylneuraminosyl)-D-Galactosyl-D-Glucosylceramide Dianion [Golgi] + H+ [Golgi]. Alpha-N-Acetylgalactosaminide Alpha-2, 6-Sialyltransferase 3, encoded by St6galnac6.
- Cytidine-5'-Monophosphate-N-Acetyl-Beta-Neuraminate [Golgi] + Gm1B [Golgi] + 1.14414 prot_Q6GTI0 [cytoplasm] → Cytidine 5'-Monophosphate [Golgi] + N-Acetylneuraminosyl-D-Galactosyl-N-Acetyl-D-Galactosaminyl-(N-Acetylneuraminosyl)-D-Galactosyl-D-Glucosylceramide Dianion [Golgi] + H+ [Golgi]. Alpha-N-Acetylgalactosaminide Alpha-2, 6-Sialyltransferase 3, encoded by St6galnac5.
- Cytidine-5'-Monophosphate-N-Acetyl-Beta-Neuraminate [Golgi] + Gm1B [Golgi] + 0.280884 prot_P70126 [cytoplasm] → Cytidine 5'-Monophosphate [Golgi] + Gd1C [Golgi] + H+ [Golgi]. Beta-galactoside alpha-2,3-sialyltransferase, encoded by St8sia5. MetaNetX MNXR104586.
- Cytidine-5'-Monophosphate-N-Acetyl-Beta-Neuraminate [Golgi] + Gibberellin A2 [Golgi] + 23.1911 prot_C0J8I2 [cytoplasm] → Cytidine 5'-Monophosphate [Golgi] + Gm2Alpha [Golgi] + H+ [Golgi]. Alpha-N-acetylgalactosaminide alpha-2,6-sialyltransferase 2, encoded by St6galnac2. MetaNetX MNXR104559.
- Gm2Alpha [Golgi] + 4.60643 prot_Q3UNJ7 [cytoplasm] + Uridine-5'-Diphosphate-D-Galactose [Golgi] → Gm1Alpha [Golgi] + H+ [Golgi] + Uridine Diphosphate [Golgi]. UDP-GlcNAc:betaGal beta-1,3-N-acetylglucosaminyltransferase 3, Golgi apparatus, encoded by B3gnt3. MetaNetX MNXR96193.
- Cytidine-5'-Monophosphate-N-Acetyl-Beta-Neuraminate [Golgi] + Gm1Alpha [Golgi] + 0.929481 prot_C0J8I2 [cytoplasm] → Cytidine 5'-Monophosphate [Golgi] + Gd1Beta [Golgi] + H+ [Golgi]. Alpha-N-acetylgalactosaminide alpha-2,6-sialyltransferase 2, encoded by St6galnac2. MetaNetX MNXR104561.
- Cytidine-5'-Monophosphate-N-Acetyl-Beta-Neuraminate [Golgi] + Galactosyl Glucosyl Ceramide [Golgi] + 0.261763 prot_A0A0R4J1J3 [cytoplasm] → Cytidine 5'-Monophosphate [Golgi] + Alpha-N-Acetylneuraminosyl-(2->3)-Beta-D-Galactosyl-(1->4)-Beta-D-Glucosylceramide [Golgi] + H+ [Golgi]. Lactosylceramide alpha-2,3-sialyltransferase, Golgi apparatus, encoded by St3gal5. MetaNetX MNXR104391.
- Alpha-N-Acetylneuraminosyl-(2->3)-Beta-D-Galactosyl-(1->4)-Beta-D-Glucosylceramide [Golgi] + 0.7901 prot_Q8VDF0 [cytoplasm] + Uridine-5'-Diphosphate-N-Acetyl-D-Galactosamine [Golgi] → N-Acetyl-Beta-D-Galactosaminyl-(1->4)-[Alpha-N-Acetylneuraminosyl-(2->3)]-Beta-D-Galactosyl-Beta-D-Glucosyl-(1<->1)-Ceramide Anion [Golgi] + H+ [Golgi] + Uridine Diphosphate [Golgi]. Beta-1,4 N-acetylgalactosaminyltransferase, encoded by B4galnt1. MetaNetX MNXR99978.
- N-Acetyl-Beta-D-Galactosaminyl-(1->4)-[Alpha-N-Acetylneuraminosyl-(2->3)]-Beta-D-Galactosyl-Beta-D-Glucosyl-(1<->1)-Ceramide Anion [Golgi] + 143.181 prot_Q9Z0F0 [cytoplasm] + Uridine-5'-Diphosphate-D-Galactose [Golgi] → Ganglioside Gm1 [Golgi] + H+ [Golgi] + Uridine Diphosphate [Golgi]. Beta-1,3-galactosyltransferase 4, encoded by B3galt4. MetaNetX MNXR96159.
- Cytidine-5'-Monophosphate-N-Acetyl-Beta-Neuraminate [Golgi] + Ganglioside Gm1 [Golgi] + 1.50318 prot_D3Z3V2 [cytoplasm] → Cytidine 5'-Monophosphate [Golgi] + N-Acetylneuraminosyl-D-Galactosyl-N-Acetyl-D-Galactosaminyl-(N-Acetylneuraminosyl)-D-Galactosyl-D-Glucosylceramide Dianion [Golgi] + H+ [Golgi]. CMP-N-acetylneuraminate-beta-galactosamide-alpha-2,3-sialyltransferase, Golgi apparatus, encoded by St3gal2. MetaNetX MNXR104545.
- Cytidine-5'-Monophosphate-N-Acetyl-Beta-Neuraminate [Golgi] + Alpha-N-Acetylneuraminosyl-(2->3)-Beta-D-Galactosyl-(1->4)-Beta-D-Glucosylceramide [Golgi] + 0.551427 prot_A1E2I1 [cytoplasm] → Cytidine 5'-Monophosphate [Golgi] + Gd3 [Golgi] + H+ [Golgi]. Beta-galactoside alpha-2,3-sialyltransferase, encoded by St8sia1. MetaNetX MNXR104578.
- Gd3 [Golgi] + 0.7901 prot_Q8VDF0 [cytoplasm] + Uridine-5'-Diphosphate-N-Acetyl-D-Galactosamine [Golgi] → GalNac-Beta1->4(Neuac-Alpha2->8Neuac2->3)Gal-Beta1->4Glc-Beta1->1'Cer [Golgi] + H+ [Golgi] + Uridine Diphosphate [Golgi]. Beta-1,4 N-acetylgalactosaminyltransferase, encoded by B4galnt1. MetaNetX MNXR99980.
- GalNac-Beta1->4(Neuac-Alpha2->8Neuac2->3)Gal-Beta1->4Glc-Beta1->1'Cer [Golgi] + 143.181 prot_Q9Z0F0 [cytoplasm] + Uridine-5'-Diphosphate-D-Galactose [Golgi] → Gd1B [Golgi] + H+ [Golgi] + Uridine Diphosphate [Golgi]. Beta-1,3-galactosyltransferase 4, encoded by B3galt4. MetaNetX MNXR96161.
- Cytidine-5'-Monophosphate-N-Acetyl-Beta-Neuraminate [Golgi] + Gd1B [Golgi] + 0.203336 prot_D3Z3V2 [cytoplasm] → Cytidine 5'-Monophosphate [Golgi] + Gt1B [Golgi] + H+ [Golgi]. CMP-N-acetylneuraminate-beta-galactosamide-alpha-2,3-sialyltransferase, Golgi apparatus, encoded by St3gal2. MetaNetX MNXR104547.
- Cytidine-5'-Monophosphate-N-Acetyl-Beta-Neuraminate [Golgi] + Gt1B [Golgi] + 0.0168674 prot_A0A0A6YW64 [cytoplasm] → Cytidine 5'-Monophosphate [Golgi] + Gq1Balpha [Golgi] + H+ [Golgi]. Sialytransferase 7 ((alpha-N-acetylneuraminyl 2,3-betagalactosyl-1,3)-N-acetyl galactosaminide alpha-2,6-sialytransferase) F, encoded by St6galnac6. MetaNetX MNXR104574.
- Cytidine-5'-Monophosphate-N-Acetyl-Beta-Neuraminate [Golgi] + Gt1B [Golgi] + 0.861034 prot_P70126 [cytoplasm] → Cytidine 5'-Monophosphate [Golgi] + Gq1B [Golgi] + H+ [Golgi]. Beta-galactoside alpha-2,3-sialyltransferase, encoded by St8sia5. MetaNetX MNXR104582.
- Acetyl Coenzyme A [Golgi] + Gd3 [Golgi] + 48.8507 prot_Q3UWI3 [cytoplasm] → CoA [Golgi] + 9-O-Acetylated Gd3 [Golgi]. Ganglioside O-acetylation, encoded by Slc33a1. MetaNetX MNXR100036.
- Cytidine-5'-Monophosphate-N-Acetyl-Beta-Neuraminate [Golgi] + Gd3 [Golgi] + 0.280884 prot_P70126 [cytoplasm] → Cytidine 5'-Monophosphate [Golgi] + Gt3 [Golgi] + H+ [Golgi]. Beta-galactoside alpha-2,3-sialyltransferase, encoded by St8sia5. MetaNetX MNXR104580.
- Gt3 [Golgi] + 0.7901 prot_Q8VDF0 [cytoplasm] + Uridine-5'-Diphosphate-N-Acetyl-D-Galactosamine [Golgi] → Gt2 [Golgi] + H+ [Golgi] + Uridine Diphosphate [Golgi]. Beta-1,4 N-acetylgalactosaminyltransferase, encoded by B4galnt1. MetaNetX MNXR99982.
- Gt2 [Golgi] + 55.1756 prot_Q9Z0F0 [cytoplasm] + Uridine-5'-Diphosphate-D-Galactose [Golgi] → Gt1C [Golgi] + H+ [Golgi] + Uridine Diphosphate [Golgi]. Beta-1,3-galactosyltransferase 4, encoded by B3galt4. MetaNetX MNXR96163.
- Cytidine-5'-Monophosphate-N-Acetyl-Beta-Neuraminate [Golgi] + Gt1C [Golgi] + 0.929481 prot_C0J8I2 [cytoplasm] → Cytidine 5'-Monophosphate [Golgi] + Gq1C [Golgi] + H+ [Golgi]. Alpha-N-acetylgalactosaminide alpha-2,6-sialyltransferase 2, encoded by St6galnac2. MetaNetX MNXR104567.
- Cytidine-5'-Monophosphate-N-Acetyl-Beta-Neuraminate [Golgi] + Gq1C [Golgi] + 3.00983 prot_C0J8I2 [cytoplasm] → Cytidine 5'-Monophosphate [Golgi] + Gp1C [Golgi] + H+ [Golgi]. Alpha-N-acetylgalactosaminide alpha-2,6-sialyltransferase 2, encoded by St6galnac2. MetaNetX MNXR104569.
- Cytidine-5'-Monophosphate-N-Acetyl-Beta-Neuraminate [Golgi] + Gq1C [Golgi] + 0.938358 prot_P70126 [cytoplasm] → Cytidine 5'-Monophosphate [Golgi] + Gp1C Alpha [Golgi] + H+ [Golgi]. Beta-galactoside alpha-2,3-sialyltransferase, encoded by St8sia5. MetaNetX MNXR104588.
- Acetyl Coenzyme A [Golgi] + Gt3 [Golgi] + 48.8507 prot_Q3UWI3 [cytoplasm] → CoA [Golgi] + 9-O-Acetylated Gt3 [Golgi]. Ganglioside O-acetylation, encoded by Slc33a1. MetaNetX MNXR100038.
- Ganglioside Gm1 [lysosome] + H2O [lysosome] + 0.0381645 prot_A2A5J8 [cytoplasm] + 0.096851 prot_E9PZ00 [cytoplasm] + 0.0711808 prot_O35657 [cytoplasm] + 0.116723 prot_Q3TAW7 [cytoplasm] + 0.0920637 prot_Q571E4 [cytoplasm] → D-Galactose [lysosome] + N-Acetyl-Beta-D-Galactosaminyl-(1->4)-[Alpha-N-Acetylneuraminosyl-(2->3)]-Beta-D-Galactosyl-Beta-D-Glucosyl-(1<->1)-Ceramide Anion [lysosome]. Beta-Galactosidase, Lysosomal, encoded by Ctsa and Glb1 and Galns and Neu1 and Psap.
- N-Acetyl-Beta-D-Galactosaminyl-(1->4)-[Alpha-N-Acetylneuraminosyl-(2->3)]-Beta-D-Galactosyl-Beta-D-Glucosyl-(1<->1)-Ceramide Anion [lysosome] + H2O [lysosome] + 6.32164 prot_Q3THQ0 [cytoplasm] + 6.38221 prot_Q3TXR9 [cytoplasm] + 2.1746 prot_Q5F1Z8 [cytoplasm] → N-Acetyl-D-Galactosamine [lysosome] + Alpha-N-Acetylneuraminosyl-(2->3)-Beta-D-Galactosyl-(1->4)-Beta-D-Glucosylceramide [lysosome]. Hexosaminidase A, Lysosomal, encoded by Hexa and Hexb and Gm2a.
- Alpha-N-Acetylneuraminosyl-(2->3)-Beta-D-Galactosyl-(1->4)-Beta-D-Glucosylceramide [lysosome] + H2O [lysosome] + 0.00373726 prot_A2A5J8 [cytoplasm] + 0.00697039 prot_O35657 [cytoplasm] + 0.0114302 prot_Q3TAW7 [cytoplasm] + 0.00901535 prot_Q571E4 [cytoplasm] → N-Acetylneuraminate [lysosome] + Galactosyl Glucosyl Ceramide [lysosome]. Sialidase, Lysosomal (Neu1), encoded by Glb1 and Neu1 and Ctsa and Galns.
- Galactosyl Glucosyl Ceramide [lysosome] + H2O [lysosome] + 0.00373726 prot_A2A5J8 [cytoplasm] + 0.00697039 prot_O35657 [cytoplasm] + 0.0114302 prot_Q3TAW7 [cytoplasm] + 0.00901535 prot_Q571E4 [cytoplasm] → D-Galactose [lysosome] + D-Glucosyl-N-Acylsphingosine [lysosome]. Beta-galactosidase, encoded by Ctsa and Glb1 and Galns and Neu1. MetaNetX MNXR100152.
- D-Glucosyl-N-Acylsphingosine [lysosome] + H2O [lysosome] + 0.343516 prot_A0A0G2JDK2 [cytoplasm] → N-Acylsphingosine [lysosome] + D-Glucose [lysosome]. Glucosylceramidase, encoded by Gba1. MetaNetX MNXR100050.
- Galactosyl Glucosyl Ceramide [lysosome] + H2O [lysosome] + 0.00373726 prot_A2A5J8 [cytoplasm] + 0.0114302 prot_Q3TAW7 [cytoplasm] → D-Galactose [lysosome] + D-Glucosyl-N-Acylsphingosine [lysosome]. Beta-galactosidase, encoded by Ctsa and Glb1. MetaNetX MNXR100152.
- Ganglioside Gm1 [lysosome] + H2O [lysosome] + 0.0381645 prot_A2A5J8 [cytoplasm] + 0.0711808 prot_O35657 [cytoplasm] + 0.116723 prot_Q3TAW7 [cytoplasm] + 0.0920637 prot_Q571E4 [cytoplasm] + 0.0332415 prot_Q5F1Z8 [cytoplasm] → D-Galactose [lysosome] + N-Acetyl-Beta-D-Galactosaminyl-(1->4)-[Alpha-N-Acetylneuraminosyl-(2->3)]-Beta-D-Galactosyl-Beta-D-Glucosyl-(1<->1)-Ceramide Anion [lysosome]. Beta-Galactosidase, Lysosomal, encoded by Ctsa and Glb1 and Galns and Neu1 and Gm2a.
- Ganglioside Gm1 [lysosome] + H2O [lysosome] + 0.0381645 prot_A2A5J8 [cytoplasm] + 0.096851 prot_E9PZ00 [cytoplasm] + 0.116723 prot_Q3TAW7 [cytoplasm] → D-Galactose [lysosome] + N-Acetyl-Beta-D-Galactosaminyl-(1->4)-[Alpha-N-Acetylneuraminosyl-(2->3)]-Beta-D-Galactosyl-Beta-D-Glucosyl-(1<->1)-Ceramide Anion [lysosome]. Beta-Galactosidase, Lysosomal, encoded by Ctsa and Glb1 and Psap.
- Ganglioside Gm1 [lysosome] + H2O [lysosome] + 0.0381645 prot_A2A5J8 [cytoplasm] + 0.116723 prot_Q3TAW7 [cytoplasm] + 0.0332415 prot_Q5F1Z8 [cytoplasm] → D-Galactose [lysosome] + N-Acetyl-Beta-D-Galactosaminyl-(1->4)-[Alpha-N-Acetylneuraminosyl-(2->3)]-Beta-D-Galactosyl-Beta-D-Glucosyl-(1<->1)-Ceramide Anion [lysosome]. Beta-Galactosidase, Lysosomal, encoded by Ctsa and Glb1 and Gm2a.
- Gibberellin A1 [lysosome] + H2O [lysosome] + 28.3808 prot_A2A5J8 [cytoplasm] + 72.0228 prot_E9PZ00 [cytoplasm] + 52.9333 prot_O35657 [cytoplasm] + 86.8008 prot_Q3TAW7 [cytoplasm] + 68.4627 prot_Q571E4 [cytoplasm] → Gibberellin A2 [lysosome] + D-Galactose [lysosome]. Beta-Galactosidase, Lysosomal, encoded by Ctsa and Glb1 and Galns and Neu1 and Psap.
- Gibberellin A2 [lysosome] + H2O [lysosome] + 6.32164 prot_Q3THQ0 [cytoplasm] + 6.38221 prot_Q3TXR9 [cytoplasm] + 2.1746 prot_Q5F1Z8 [cytoplasm] → N-Acetyl-D-Galactosamine [lysosome] + Galactosyl Glucosyl Ceramide [lysosome]. Hexosaminidase A;Lysosomal Or Hexosaminidase B;Lysosomal, encoded by Hexa and Hexb and Gm2a.
- Gibberellin A2 [lysosome] + H2O [lysosome] + 6.38221 prot_Q3TXR9 [cytoplasm] + 2.1746 prot_Q5F1Z8 [cytoplasm] → N-Acetyl-D-Galactosamine [lysosome] + Galactosyl Glucosyl Ceramide [lysosome]. Hexosaminidase A;Lysosomal Or Hexosaminidase B;Lysosomal, encoded by Hexb and Gm2a.
- Gibberellin A1 [lysosome] + H2O [lysosome] + 28.3808 prot_A2A5J8 [cytoplasm] + 52.9333 prot_O35657 [cytoplasm] + 86.8008 prot_Q3TAW7 [cytoplasm] + 68.4627 prot_Q571E4 [cytoplasm] + 24.7198 prot_Q5F1Z8 [cytoplasm] → Gibberellin A2 [lysosome] + D-Galactose [lysosome]. Beta-Galactosidase, Lysosomal, encoded by Ctsa and Glb1 and Galns and Neu1 and Gm2a.
- Gibberellin A1 [lysosome] + H2O [lysosome] + 33.4228 prot_A2A5J8 [cytoplasm] + 84.818 prot_E9PZ00 [cytoplasm] + 102.221 prot_Q3TAW7 [cytoplasm] → Gibberellin A2 [lysosome] + D-Galactose [lysosome]. Beta-Galactosidase, Lysosomal, encoded by Ctsa and Glb1 and Psap.
- Gibberellin A1 [lysosome] + H2O [lysosome] + 70.8763 prot_A2A5J8 [cytoplasm] + 216.77 prot_Q3TAW7 [cytoplasm] + 61.7337 prot_Q5F1Z8 [cytoplasm] → Gibberellin A2 [lysosome] + D-Galactose [lysosome]. Beta-Galactosidase, Lysosomal, encoded by Ctsa and Glb1 and Gm2a.
- Gd1B [lysosome] + H2O [lysosome] + 2031.14 prot_Q3TAW7 [cytoplasm] → D-Galactose [lysosome] + GalNac-Beta1->4(Neuac-Alpha2->8Neuac2->3)Gal-Beta1->4Glc-Beta1->1'Cer [lysosome]. Beta-Galactosidase, Lysosomal, encoded by Glb1.
- GalNac-Beta1->4(Neuac-Alpha2->8Neuac2->3)Gal-Beta1->4Glc-Beta1->1'Cer [lysosome] + H2O [lysosome] + 6.32164 prot_Q3THQ0 [cytoplasm] + 6.38221 prot_Q3TXR9 [cytoplasm] → N-Acetyl-D-Galactosamine [lysosome] + Gd3 [lysosome]. Hexosaminidase A, Lysosomal, encoded by Hexa and Hexb.
- D-Galactosyl-N-Acylsphingosine [Golgi] + 3'-Phosphoadenylyl Sulfate [Golgi] + 2.03271e+07 prot_Q9JHE4 [cytoplasm] → H+ [Golgi] + Adenosine 3,5-Bismonophosphate [Golgi] + Sulfatide Galactocerebroside [Golgi]. Galactosylceramide sulfotransferase, encoded by Gal3st1. MetaNetX MNXR99924.
- Digalactosylceramide [Golgi] + 3'-Phosphoadenylyl Sulfate [Golgi] + 2.03271e+07 prot_Q9JHE4 [cytoplasm] → Digalactosylceramidesulfate [Golgi] + H+ [Golgi] + Adenosine 3,5-Bismonophosphate [Golgi]. Galactosylceramide sulfotransferase (EC 2.8.2.11), encoded by Gal3st1. MetaNetX MNXR99926.
- Acetyl Coenzyme A + Gd3 + 48.8507 prot_Q3UWI3 → CoA + 9-O-Acetylated Gd3 in the cytoplasm. Ganglioside O-acetylation, encoded by Slc33a1. MetaNetX MNXR100036.
- Acetyl Coenzyme A + Gt3 + 48.8507 prot_Q3UWI3 → CoA + 9-O-Acetylated Gt3 in the cytoplasm. Ganglioside O-acetylation, encoded by Slc33a1. MetaNetX MNXR100038.
- H2O [lysosome] + 0.0119597 prot_A2BDV6 [cytoplasm] + 0.0842667 prot_E9PZ00 [cytoplasm] + Trihexosyl Ceramide [lysosome] → D-Galactose [lysosome] + Galactosyl Glucosyl Ceramide [lysosome]. Alpha-Galactosidase, Lysosomal, encoded by Gla and Psap.
- Digalactosylceramide [lysosome] + H2O [lysosome] + 0.0119597 prot_A2BDV6 [cytoplasm] → D-Galactose [lysosome] + D-Galactosyl-N-Acylsphingosine [lysosome]. Galactosidase, alpha, encoded by Gla. MetaNetX MNXR100150.
- Cytidine-5'-Diphosphatecholine [endoplasmic_reticulum] + N-Acylsphingosine [endoplasmic_reticulum] + 0.910841 prot_standard [cytoplasm] → Cytidine 5'-Monophosphate [endoplasmic_reticulum] + H+ [endoplasmic_reticulum] + Sphingomyelin [endoplasmic_reticulum]. Ceramide Cholinephosphotransferase, no gene assigned.
- H2O [extracellular] + 0.0250251 prot_Q61469 [cytoplasm] + Sphingosine 1-Phosphate [extracellular] → Orthophosphate [extracellular] + Sphingosine [extracellular]. Phosphatidate Phosphatase, encoded by Plpp1.
- H2O + 0.0065591 prot_Q3US57 + Sphingomyelin → Choline Phosphate + N-Acylsphingosine + H+ in the cytoplasm. Sphingomyelin Phosphodiesterase, encoded by Smpd3.
- S-Adenosyl-L-Homocysteine + Choline Phosphate + 0.910841 prot_standard → Phosphodimethylethanolamine + S-Adenosyl-L-Methionine in the cytoplasm. S-Adenosyl-L-methionine:phosphodimethylethanolamine N-methyltransferase Glycerophospholipid metabolism EC:2.1.1.103 (reversible), no gene assigned. Rhea 25325, 25326; KEGG R06869; MetaNetX MNXR105386.
- Phosphodimethylethanolamine + S-Adenosyl-L-Homocysteine + 2 H+ + 0.910841 prot_standard → N-Methylethanolaminium Phosphate + S-Adenosyl-L-Methionine in the cytoplasm. S-Adenosyl-L-methionine:methylethanolamine phosphate N-methyltransferase Glycerophospholipid metabolism EC:2.1.1.103 (reversible), no gene assigned. Rhea 25321, 25322; KEGG R06868; MetaNetX MNXR105385.
- N-Methylethanolaminium Phosphate + S-Adenosyl-L-Methionine + 0.910841 prot_standard → Phosphodimethylethanolamine + S-Adenosyl-L-Homocysteine + 2 H+ in the cytoplasm. S-Adenosyl-L-methionine:methylethanolamine phosphate N-methyltransferase Glycerophospholipid metabolism EC:2.1.1.103, no gene assigned. Rhea 25321, 25322; KEGG R06868; MetaNetX MNXR105385.
- Phosphodimethylethanolamine + S-Adenosyl-L-Methionine + 0.910841 prot_standard → S-Adenosyl-L-Homocysteine + Choline Phosphate in the cytoplasm. S-Adenosyl-L-methionine:phosphodimethylethanolamine N-methyltransferase Glycerophospholipid metabolism EC:2.1.1.103, no gene assigned. Rhea 25325, 25326; KEGG R06869; MetaNetX MNXR105386.
- ATP + N-Acylsphingosine + 0.211692 prot_D3Z254 → ADP + Ceramide 1-Phosphate + H+ in the cytoplasm. Ceramide kinase, encoded by Cerk. MetaNetX MNXR96640.
- Ceramide 1-Phosphate + H2O + 0.0250251 prot_Q61469 → N-Acylsphingosine + Orthophosphate in the cytoplasm. Phosphatidate Phosphatase, encoded by Plpp1.
- N-Acylsphingosine [cytoplasm] → N-Acylsphingosine [extracellular]. Ceramide Diffusion (reversible), no gene assigned.
- N-Acylsphingosine [extracellular] → N-Acylsphingosine [cytoplasm]. Ceramide Diffusion, no gene assigned.
- CoA + N-Acylsphingosine + H+ + 0.0995134 prot_H3BKZ9 → Acyl Coenzyme A-Ld-Sm-Pool + Sphingosine in the cytoplasm. Sphingosine N-Acyltransferase, encoded by Cers4.
- Acyl Coenzyme A-Ld-Sm-Pool + 0.430537 prot_H3BKZ9 + Sphinganine → CoA + Dihydroceramide + H+ in the cytoplasm. Sphingosine N-Acyltransferase, encoded by Cers4.
- Dihydroceramide + H+ + NADPH + Oxygen + 150.903 prot_A0A1Y7VIS8 → H2O + NADP+ + Phytoceramide in the cytoplasm. Sphingolipid C-4 Hydroxylase (Des2), encoded by Degs2.
- Dihydroceramide + NADP+ + 1.31217 prot_F6S3U4 → N-Acylsphingosine + H+ + NADPH in the cytoplasm. Dihydroceramide desaturase, encoded by Degs1. MetaNetX MNXR97385.
- CoA + N-Acylsphingosine + H+ + 3.26057 prot_H3BJ49 → Acyl Coenzyme A-Ld-Sm-Pool + Sphingosine in the cytoplasm. Sphingosine N-Acyltransferase, encoded by Cers5.
- Acyl Coenzyme A-Ld-Sm-Pool + 3.34509 prot_H3BJ49 + Sphinganine → CoA + Dihydroceramide + H+ in the cytoplasm. Sphingosine N-Acyltransferase, encoded by Cers5.
- Dihydroceramide + NADP+ + 77.1368 prot_A0A1Y7VIS8 → N-Acylsphingosine + H+ + NADPH in the cytoplasm. Dihydroceramide desaturase, encoded by Degs2. MetaNetX MNXR97385.
- CoA + N-Acylsphingosine + H+ + 0.284695 prot_D3YTM0 → Acyl Coenzyme A-Ld-Sm-Pool + Sphingosine in the cytoplasm. Sphingosine N-Acyltransferase, encoded by Cers2.
- Acyl Coenzyme A-Ld-Sm-Pool + 2.86786 prot_D3YTM0 + Sphinganine → CoA + Dihydroceramide + H+ in the cytoplasm. Sphingosine N-Acyltransferase, encoded by Cers2.
- Dihydroceramide + FAD + 2.1053 prot_F6S3U4 → N-Acylsphingosine + FADH2 in the cytoplasm. Dihydroceramide desaturase, encoded by Degs1. MetaNetX MNXR97387.
- CoA + N-Acylsphingosine + H+ + 373186 prot_Q1A3B0 → Acyl Coenzyme A-Ld-Sm-Pool + Sphingosine in the cytoplasm. Sphingosine N-Acyltransferase, encoded by Cers3.
- Acyl Coenzyme A-Ld-Sm-Pool + 373186 prot_Q1A3B0 + Sphinganine → CoA + Dihydroceramide + H+ in the cytoplasm. Sphingosine N-Acyltransferase, encoded by Cers3.
- Dihydroceramide + FAD + 176.626 prot_A0A1Y7VIS8 → N-Acylsphingosine + FADH2 in the cytoplasm. Dihydroceramide desaturase, encoded by Degs2. MetaNetX MNXR97387.
- CoA + N-Acylsphingosine + H+ + 6.81359 prot_H3BL08 → Acyl Coenzyme A-Ld-Sm-Pool + Sphingosine in the cytoplasm. Sphingosine N-Acyltransferase, encoded by Cers6.
- Acyl Coenzyme A-Ld-Sm-Pool + 10.5994 prot_H3BL08 + Sphinganine → CoA + Dihydroceramide + H+ in the cytoplasm. Sphingosine N-Acyltransferase, encoded by Cers6.
- Dihydroceramide + H2O + H+ + 1.19244 prot_D3YTU8 → Fatty-Acid-Ld-Sm-Pool + Sphinganine in the cytoplasm. Ceramidase, encoded by Acer3.
- Fatty-Acid-Ld-Sm-Pool + 1.80655 prot_D3YTU8 + Sphinganine → Dihydroceramide + H2O + H+ in the cytoplasm. Ceramidase (reversible), encoded by Acer3.
- Dihydroceramide + H2O + H+ + 0.381546 prot_Q3TWT5 → Fatty-Acid-Ld-Sm-Pool + Sphinganine in the cytoplasm. Ceramidase, encoded by Asah1.
- Fatty-Acid-Ld-Sm-Pool + 0.381546 prot_Q3TWT5 + Sphinganine → Dihydroceramide + H2O + H+ in the cytoplasm. Ceramidase (reversible), encoded by Asah1.
- Dihydroceramide + H2O + H+ + 0.2741 prot_Q8R4X1 → Fatty-Acid-Ld-Sm-Pool + Sphinganine in the cytoplasm. Ceramidase, encoded by Acer1.
- Fatty-Acid-Ld-Sm-Pool + 0.2741 prot_Q8R4X1 + Sphinganine → Dihydroceramide + H2O + H+ in the cytoplasm. Ceramidase (reversible), encoded by Acer1.
- Dihydroceramide + H2O + H+ + 0.268008 prot_Q8VD53 → Fatty-Acid-Ld-Sm-Pool + Sphinganine in the cytoplasm. Ceramidase, encoded by Acer2.
- Fatty-Acid-Ld-Sm-Pool + 0.268008 prot_Q8VD53 + Sphinganine → Dihydroceramide + H2O + H+ in the cytoplasm. Ceramidase (reversible), encoded by Acer2.
- Dihydroceramide + H2O + H+ + 0.288769 prot_A0A494B8X7 → Fatty-Acid-Ld-Sm-Pool + Sphinganine in the cytoplasm. Ceramidase, encoded by Asah2.
- Fatty-Acid-Ld-Sm-Pool + 0.288769 prot_A0A494B8X7 + Sphinganine → Dihydroceramide + H2O + H+ in the cytoplasm. Ceramidase (reversible), encoded by Asah2.
- Dihydroceramide + H+ + NADH + Oxygen + 0.910841 prot_standard → N-Acylsphingosine + 2 H2O + NAD+ in the cytoplasm. RE2675C, no gene assigned.
- CoA + N-Acylsphingosine + H+ + 16.1973 prot_P27545 → Acyl Coenzyme A-Ld-Sm-Pool + Sphingosine in the cytoplasm. Sphingosine N-Acyltransferase, encoded by Cers1.
- Acyl Coenzyme A-Ld-Sm-Pool + 21.1846 prot_P27545 + Sphinganine → CoA + Dihydroceramide + H+ in the cytoplasm. Sphingosine N-Acyltransferase, encoded by Cers1.
- ATP + 214.875 prot_A0A1B0GS43 + Sphingosine → ADP + H+ + Sphingosine 1-Phosphate in the cytoplasm. Sphingosine kinase (EC 2.7.1.91), encoded by Sphk2. MetaNetX MNXR104485.
- H2O + 0.0250251 prot_Q61469 + Sphingosine 1-Phosphate → Orthophosphate + Sphingosine in the cytoplasm. Sphingosine 1-phosphate phosphatase (EC 3.1.3.4), encoded by Plpp1. MetaNetX MNXR104282.
- ATP + 88399.7 prot_O88885 + Sphingosine → ADP + H+ + Sphingosine 1-Phosphate in the cytoplasm. Sphingosine kinase (EC 2.7.1.91), encoded by Sphk1. MetaNetX MNXR104485.
- H2O + 0.817075 prot_D6RH34 + Sphingosine 1-Phosphate → Orthophosphate + Sphingosine in the cytoplasm. Sphingosine 1-phosphate phosphatase (EC 3.1.3.4), encoded by Lpin2. MetaNetX MNXR104282.
- H2O + 15.7229 prot_A0A1Y7VJ01 + Sphingosine 1-Phosphate → Orthophosphate + Sphingosine in the cytoplasm. Sphingosine 1-phosphate phosphatase (EC 3.1.3.4), encoded by Lpin1. MetaNetX MNXR104282.
- H2O + 0.0740082 prot_Q99PI4 + Sphingosine 1-Phosphate → Orthophosphate + Sphingosine in the cytoplasm. Sphingosine 1-phosphate phosphatase (EC 3.1.3.4), encoded by Lpin3. MetaNetX MNXR104282.
- H2O + 0.0140882 prot_A0A1W2P7I9 + Sphingosine 1-Phosphate → Orthophosphate + Sphingosine in the cytoplasm. Sphingosine 1-phosphate phosphatase (EC 3.1.3.4), encoded by Plpp2. MetaNetX MNXR104282.
- H2O + 0.0276334 prot_Q99JY8 + Sphingosine 1-Phosphate → Orthophosphate + Sphingosine in the cytoplasm. Sphingosine 1-phosphate phosphatase (EC 3.1.3.4), encoded by Plpp3. MetaNetX MNXR104282.
- 0.0337059 prot_D3YY13 + Sphingosine 1-Phosphate → Hexadecenal + Ethanolamine Phosphate in the cytoplasm. Sphinganine-1-phosphate palmitaldehyde-lyase Sphingolipid metabolism EC:4.1.2.27, encoded by Sgpl1. MetaNetX MNXR104367.